Fructose and mannose metabolism in Rickettsia rickettsii str. Hlp#2
Subsystem of Path2Models BMID000000141753, a genome-scale metabolic model of Rickettsia rickettsii str. Hlp#2. It holds 1 reaction and 1 gene.
The model assigns no subsystems; reactions are grouped by the KEGG pathway of their KEGG reaction, so a group may be only a fragment of its pathway. Arrows are two-way because the pipeline did not curate directions.

- alpha-D-mannose 1-phosphate(2-) <-> D-mannopyranose 6-phosphate(2-) in the intracellular. D-mannose 6-phosphate 1,6-phosphomutase (EC 5.4.2.8), encoded by RPK_02790. KEGG R01818.